# Carbon metabolism - Pseudomyrmex gracilis (graceful twig ant)
KEGG pathway pgc01200
Organism: Pseudomyrmex gracilis (graceful twig ant) (Eukaryotes > Animals > Insects > Hymenoptera)
Derived from the reference map by orthology, which does not show that the pathway is active here.
Class: Pathway map

[Pentose phosphate pathway (Pentose phosphate cycle) (module M00004, complete in this genome)]
1) beta-D-Glucose 6-phosphate => D-Glucono-1,5-lactone 6-phosphate. beta-D-Glucose 6-phosphate + NADP+ <=> D-Glucono-1,5-lactone 6-phosphate + NADPH + H+ (R02736, EC 1.1.1.363, 1.1.1.49). Catalysed by glucose-6-phosphate 1-dehydrogenase: Zw (109860486). Alternatively: beta-D-Glucose 6-phosphate + NAD+ <=> D-Glucono-1,5-lactone 6-phosphate + NADH + H+ (R10907, EC 1.1.1.363). Catalysed by glucose-6-phosphate 1-dehydrogenase: Zw.
2) D-Glucono-1,5-lactone 6-phosphate => 6-Phospho-D-gluconate. D-Glucono-1,5-lactone 6-phosphate + H2O <=> 6-Phospho-D-gluconate (R02035, EC 3.1.1.31). Catalysed by 6-phosphogluconolactonase: Pgls (109856401).
3) 6-Phospho-D-gluconate => D-Ribulose 5-phosphate. 6-Phospho-D-gluconate + NADP+ <=> D-Ribulose 5-phosphate + CO2 + NADPH + H+ (R01528, EC 1.1.1.44). Catalysed by 6-phosphogluconate dehydrogenase: Pgd (109851761). Alternatively: 6-Phospho-D-gluconate + NAD+ <=> D-Ribulose 5-phosphate + CO2 + NADH + H+ (R10221, EC 1.1.1.343). Catalysed by 6-phosphogluconate dehydrogenase: Pgd.
4) D-Ribulose 5-phosphate <=> D-Xylulose 5-phosphate (R01529, EC 5.1.3.1). Catalysed by ribulose-phosphate 3-epimerase: Rpe (109857656).
5) From the product of step 3: D-Ribulose 5-phosphate <=> D-Ribose 5-phosphate. D-Ribose 5-phosphate <=> D-Ribulose 5-phosphate (R01056, EC 5.3.1.6). Catalysed by ribose 5-phosphate isomerase A: Rpi (109854539).
6) D-Ribose 5-phosphate + D-Xylulose 5-phosphate <=> Sedoheptulose 7-phosphate + D-Glyceraldehyde 3-phosphate. Sedoheptulose 7-phosphate + D-Glyceraldehyde 3-phosphate <=> D-Ribose 5-phosphate + D-Xylulose 5-phosphate (R01641, EC 2.2.1.1). Catalysed by transketolase: 109853357.
7) Sedoheptulose 7-phosphate + D-Glyceraldehyde 3-phosphate <=> D-Erythrose 4-phosphate + D-Fructose 6-phosphate (R08575, EC 2.2.1.2). Catalysed by transaldolase: Taldo (109864198).
8) D-Erythrose 4-phosphate + D-Xylulose 5-phosphate <=> D-Fructose 6-phosphate + D-Glyceraldehyde 3-phosphate. D-Fructose 6-phosphate + D-Glyceraldehyde 3-phosphate <=> D-Erythrose 4-phosphate + D-Xylulose 5-phosphate (R01067, EC 2.2.1.1). Catalysed by transketolase: 109853357.
9) D-Fructose 6-phosphate <=> alpha-D-Glucose 6-phosphate. alpha-D-Glucose 6-phosphate <=> D-Fructose 6-phosphate (R13199, EC 5.3.1.9). Catalysed by glucose-6-phosphate isomerase: Pgi (109856873).
10) alpha-D-Glucose 6-phosphate <=> beta-D-Glucose 6-phosphate (R02739, EC 5.3.1.9). Catalysed by glucose-6-phosphate isomerase: Pgi.

[Glycolysis (Embden-Meyerhof pathway), glucose => pyruvate (module M00001, complete in this genome)]
1) alpha-D-Glucose => alpha-D-Glucose 6-phosphate. ATP + alpha-D-Glucose <=> ADP + alpha-D-Glucose 6-phosphate (R01786, EC 2.7.1.1). Catalysed by hexokinase: Hex-A (109857671), 109859357. Alternatively: alpha-D-Glucose + ADP <=> alpha-D-Glucose 6-phosphate + AMP (R09085, EC 2.7.1.147). Catalysed by ADP-dependent glucokinase: 109855885.
2) alpha-D-Glucose 6-phosphate <=> D-Fructose 6-phosphate. Reaction R13199 (Pgi), as in step 9 of module M00004.
3) D-Fructose 6-phosphate => D-Fructose 1,6-bisphosphate. ATP + D-Fructose 6-phosphate <=> ADP + D-Fructose 1,6-bisphosphate (R00756, EC 2.7.1.11). Catalysed by 6-phosphofructokinase 1: Pfk (109859500).
4) D-Fructose 1,6-bisphosphate <=> Glycerone phosphate + D-Glyceraldehyde 3-phosphate (R01068, EC 4.1.2.13). Catalysed by fructose-bisphosphate aldolase, class I: 109853253, Ald1 (109853254).
5) Glycerone phosphate <=> D-Glyceraldehyde 3-phosphate. D-Glyceraldehyde 3-phosphate <=> Glycerone phosphate (R01015, EC 5.3.1.1). Catalysed by triosephosphate isomerase (TIM): Tpi (109855373).
6) D-Glyceraldehyde 3-phosphate <=> 3-Phospho-D-glyceroyl phosphate. D-Glyceraldehyde 3-phosphate + Orthophosphate + NAD+ <=> 3-Phospho-D-glyceroyl phosphate + NADH + H+ (R01061, EC 1.2.1.12). Catalysed by glyceraldehyde 3-phosphate dehydrogenase (phosphorylating): 109863794, 109863834.
7) 3-Phospho-D-glyceroyl phosphate <=> 3-Phospho-D-glycerate. ATP + 3-Phospho-D-glycerate <=> ADP + 3-Phospho-D-glyceroyl phosphate (R01512, EC 2.7.2.3). Catalysed by phosphoglycerate kinase: Pgk (109854248).
8) 3-Phospho-D-glycerate <=> 2-Phospho-D-glycerate. 2-Phospho-D-glycerate <=> 3-Phospho-D-glycerate (R01518, EC 5.4.2.11). Catalysed by 2,3-bisphosphoglycerate-dependent phosphoglycerate mutase: Pglym78 (109857691).
9) 2-Phospho-D-glycerate <=> Phosphoenolpyruvate. 2-Phospho-D-glycerate <=> Phosphoenolpyruvate + H2O (R00658, EC 4.2.1.11). Catalysed by enolase 1/2/3: Eno (109859618), 109862127.
10) Phosphoenolpyruvate => Pyruvate. ATP + Pyruvate <=> ADP + Phosphoenolpyruvate (R00200, EC 2.7.1.40). Catalysed by pyruvate kinase: 109854029.

[Citrate cycle (TCA cycle, Krebs cycle) (module M00009, complete in this genome)]
1) Acetyl-CoA + Oxaloacetate <=> Citrate. Citrate + CoA <=> Acetyl-CoA + H2O + Oxaloacetate (R00351, EC 2.3.3.1). Catalysed by citrate synthase: 109857424, kdn (109861304).
2) Citrate => Isocitrate. Citrate <=> cis-Aconitate + H2O (R01325, EC 4.2.1.3). Catalysed by aconitate hydratase: 109852318, 109852702. Then: Isocitrate <=> cis-Aconitate + H2O (R01900, EC 4.2.1.3). Catalysed by aconitate hydratase: 109852318, 109852702. Alternatively: Citrate <=> Isocitrate (R01324, EC 4.2.1.3). Catalysed by aconitate hydratase: 109852318, 109852702.
3) Isocitrate => 2-Oxoglutarate. Isocitrate + NADP+ <=> Oxalosuccinate + NADPH + H+ (R01899, EC 1.1.1.42). Catalysed by isocitrate dehydrogenase: Idh (109857073). Then: Oxalosuccinate <=> 2-Oxoglutarate + CO2 (R00268, EC 1.1.1.42). Catalysed by isocitrate dehydrogenase: Idh. Alternatively: Isocitrate + NADP+ <=> 2-Oxoglutarate + CO2 + NADPH + H+ (R00267, EC 1.1.1.42). Catalysed by isocitrate dehydrogenase: Idh. Alternatively: Isocitrate + NAD+ <=> 2-Oxoglutarate + CO2 + NADH + H+ (R00709, EC 1.1.1.41). Catalysed by isocitrate dehydrogenase (NAD+): Idh3g (109854382), Idh3a (109858742), Idh3b (109860007).
4) 2-Oxoglutarate + Enzyme N6-(lipoyl)lysine => [Dihydrolipoyllysine-residue succinyltransferase] S-succinyldihydrolipoyllysine. 2-Oxoglutarate + Thiamin diphosphate <=> 3-Carboxy-1-hydroxypropyl-ThPP + CO2 (R00621, EC 1.2.4.2). Catalysed by 2-oxoglutarate dehydrogenase E1 component: Nc73EF (109851913), 109857160. Then: 3-Carboxy-1-hydroxypropyl-ThPP + Enzyme N6-(lipoyl)lysine <=> [Dihydrolipoyllysine-residue succinyltransferase] S-succinyldihydrolipoyllysine + Thiamin diphosphate (R03316, EC 1.2.4.2). Catalysed by 2-oxoglutarate dehydrogenase E1 component: Nc73EF, 109857160. Alternatively: 2-Oxoglutarate + Enzyme N6-(lipoyl)lysine <=> [Dihydrolipoyllysine-residue succinyltransferase] S-succinyldihydrolipoyllysine + CO2 (R01700, EC 1.2.4.2). Catalysed by 2-oxoglutarate dehydrogenase E1 component: Nc73EF, 109857160.
5) [Dihydrolipoyllysine-residue succinyltransferase] S-succinyldihydrolipoyllysine => Succinyl-CoA + Enzyme N6-(dihydrolipoyl)lysine. Succinyl-CoA + Enzyme N6-(dihydrolipoyl)lysine <=> CoA + [Dihydrolipoyllysine-residue succinyltransferase] S-succinyldihydrolipoyllysine (R02570, EC 2.3.1.61). Catalysed by 2-oxoglutarate dehydrogenase E2 component (dihydrolipoamide succinyltransferase): 109857774.
6) Enzyme N6-(dihydrolipoyl)lysine => Enzyme N6-(lipoyl)lysine. Enzyme N6-(dihydrolipoyl)lysine + NAD+ <=> Enzyme N6-(lipoyl)lysine + NADH + H+ (R07618, EC 1.8.1.4). Catalysed by dihydrolipoyl dehydrogenase: 109851652.
7) Succinyl-CoA <=> Succinate. GTP + Succinate + CoA <=> GDP + Orthophosphate + Succinyl-CoA (R00432, EC 6.2.1.4). Catalysed by succinyl-CoA synthetase alpha subunit: Scsalpha1 (109859230); succinyl-CoA synthetase beta subunit: ScsbetaG (109852623), 109858848, 109858862. Alternatively: ITP + Succinate + CoA <=> IDP + Orthophosphate + Succinyl-CoA (R00727, EC 6.2.1.4). Catalysed by succinyl-CoA synthetase alpha subunit: Scsalpha1; succinyl-CoA synthetase beta subunit: ScsbetaG, 109858848, 109858862.
8) Succinate <=> Fumarate. Quinone + Succinate <=> Hydroquinone + Fumarate (R02164, EC 1.3.5.1). Catalysed by succinate dehydrogenase (ubiquinone) flavoprotein subunit: 109859894, SdhA (109859895); succinate dehydrogenase (ubiquinone) iron-sulfur subunit: SdhB (109856191), 109861564; succinate dehydrogenase (ubiquinone) cytochrome b560 subunit: 109853095; succinate dehydrogenase (ubiquinone) membrane anchor subunit: SdhD (109854903).
9) Fumarate <=> (S)-Malate. (S)-Malate <=> Fumarate + H2O (R01082, EC 4.2.1.2). Catalysed by fumarate hydratase, class II: 109853898, 109863911.
10) (S)-Malate <=> Oxaloacetate. (S)-Malate + NAD+ <=> Oxaloacetate + NADH + H+ (R00342, EC 1.1.1.37). Catalysed by malate dehydrogenase: Mdh1 (109853049); malate dehydrogenase: Mdh2 (109854564), 109858927.

[Malonate semialdehyde pathway, propanoyl-CoA => acetyl-CoA (module M00013, complete in this genome)]
1) Propanoyl-CoA => Propenoyl-CoA. Electron-transferring flavoprotein + Propanoyl-CoA <=> Reduced electron-transferring flavoprotein + Propenoyl-CoA (R04432, EC 1.3.8.1). Catalysed by butyryl-CoA dehydrogenase: Arc42 (109856861). Alternatively: Propanoyl-CoA + Oxygen <=> Propenoyl-CoA + Hydrogen peroxide (R12356, EC 1.3.3.6). Catalysed by acyl-CoA oxidase: 109856531, 109862757.
2) Propenoyl-CoA => 3-Hydroxypropionyl-CoA. 3-Hydroxypropionyl-CoA <=> Propenoyl-CoA + H2O (R03045, EC 4.2.1.17). Catalysed by enoyl-CoA hydratase: Echs1 (109861597).
3) 3-Hydroxypropionyl-CoA => 3-Hydroxypropanoate. 3-Hydroxypropanoate + CoA <=> 3-Hydroxypropionyl-CoA + H2O (R03158, EC 3.1.2.4). Catalysed by 3-hydroxyisobutyryl-CoA hydrolase: Hibch (109853261).
4) 3-Hydroxypropanoate => 3-Oxopropanoate. 3-Hydroxypropanoate + NAD+ <=> 3-Oxopropanoate + NADH + H+ (R01608, EC 1.1.1.59). Catalysed by 3-hydroxyisobutyrate/3-hydroxypropionate dehydrogenase: 109856102.
5) 3-Oxopropanoate => Acetyl-CoA. 3-Oxopropanoate + CoA + NAD+ <=> Acetyl-CoA + CO2 + NADH + H+ (R00705, EC 1.2.1.18, 1.2.1.27). Catalysed by malonate-semialdehyde dehydrogenase (acetylating) / methylmalonate-semialdehyde dehydrogenase: 109852535. Alternatively: 3-Oxopropanoate + CoA + NADP+ <=> Acetyl-CoA + CO2 + NADPH + H+ (R00706, EC 1.2.1.18). Catalysed by malonate-semialdehyde dehydrogenase (acetylating) / methylmalonate-semialdehyde dehydrogenase: 109852535.

[Glycine cleavage system (module M00621, complete in this genome)]
1) Glycine + Lipoylprotein <=> [Protein]-S8-aminomethyldihydrolipoyllysine + CO2 (R03425, EC 1.4.4.2). Catalysed by glycine cleavage system P protein (glycine dehydrogenase): 109856149.
2) [Protein]-S8-aminomethyldihydrolipoyllysine + Tetrahydrofolate <=> Dihydrolipoylprotein + 5,10-Methylenetetrahydrofolate + Ammonia (R04125, EC 2.1.2.10). Catalysed by glycine cleavage system T protein (aminomethyltransferase): 109853563.
3) Dihydrolipoylprotein => Lipoylprotein. Dihydrolipoylprotein + NAD+ <=> Lipoylprotein + NADH + H+ (R03815, EC 1.8.1.4). Catalysed by dihydrolipoyl dehydrogenase: 109851652.
4) From the substrate of step 2: Glycine + Tetrahydrofolate => Ammonia + 5,10-Methylenetetrahydrofolate. Glycine + Tetrahydrofolate + NAD+ <=> 5,10-Methylenetetrahydrofolate + Ammonia + CO2 + NADH + H+ (R01221, EC 1.4.1.27). Catalysed by glycine cleavage system P protein (glycine dehydrogenase): 109856149; dihydrolipoyl dehydrogenase: 109851652; glycine cleavage system T protein (aminomethyltransferase): 109853563; glycine cleavage system H protein: ppl (109853177).

[Serine biosynthesis, glycerate-3P => serine (module M00020, complete in this genome)]
1) 3-Phospho-D-glycerate => 3-Phosphonooxypyruvate. 3-Phospho-D-glycerate + NAD+ <=> 3-Phosphonooxypyruvate + NADH + H+ (R01513, EC 1.1.1.95). Catalysed by D-3-phosphoglycerate dehydrogenase / 2-oxoglutarate reductase: 109856485.
2) 3-Phosphonooxypyruvate => O-Phospho-L-serine. O-Phospho-L-serine + 2-Oxoglutarate <=> 3-Phosphonooxypyruvate + L-Glutamate (R04173, EC 2.6.1.52). Catalysed by phosphoserine aminotransferase: 109854030.
3) O-Phospho-L-serine => L-Serine. O-Phospho-L-serine + H2O <=> L-Serine + Orthophosphate (R00582, EC 3.1.3.3). Catalysed by phosphoserine phosphatase: aay (109860763).

[Reductive pentose phosphate cycle (Calvin cycle) (module M00165, partly present)]
1) CO2 + D-Ribulose 1,5-bisphosphate => 3-Phospho-D-glycerate. Reaction R00024. No gene is listed for this step.
2) 3-Phospho-D-glycerate <=> 3-Phospho-D-glyceroyl phosphate. Reaction R01512 (Pgk), as in step 7 of module M00001.
3) 3-Phospho-D-glyceroyl phosphate <=> D-Glyceraldehyde 3-phosphate. Reaction R01061 (109863794, 109863834), as in step 6 of module M00001.
4) D-Glyceraldehyde 3-phosphate <=> Glycerone phosphate. Reaction R01015 (Tpi), as in step 5 of module M00001.
5) D-Glyceraldehyde 3-phosphate + Glycerone phosphate <=> D-Fructose 1,6-bisphosphate. Reaction R01068 (109853253, Ald1), as in step 4 of module M00001.
6) D-Fructose 1,6-bisphosphate => D-Fructose 6-phosphate. D-Fructose 1,6-bisphosphate + H2O <=> D-Fructose 6-phosphate + Orthophosphate (R00762, EC 3.1.3.11). Catalysed by fructose-1,6-bisphosphatase I: fbp (109862909).
7) D-Fructose 6-phosphate + D-Glyceraldehyde 3-phosphate <=> D-Erythrose 4-phosphate + D-Xylulose 5-phosphate. Reaction R01067 (109853357), as in step 8 of module M00004.
8) D-Erythrose 4-phosphate + Glycerone phosphate => Sedoheptulose 1,7-bisphosphate. Sedoheptulose 1,7-bisphosphate <=> Glycerone phosphate + D-Erythrose 4-phosphate (R01829, EC 4.1.2.13). Catalysed by fructose-bisphosphate aldolase, class I: 109853253, Ald1.
9) From the product of step 7: D-Erythrose 4-phosphate + D-Fructose 6-phosphate <=> Sedoheptulose 7-phosphate + D-Glyceraldehyde 3-phosphate. Reaction R08575 (Taldo), as in step 7 of module M00004.
10) From the product of step 8: Sedoheptulose 1,7-bisphosphate => Sedoheptulose 7-phosphate. Reaction R01845. No gene is listed for this step.
11) Sedoheptulose 7-phosphate + D-Glyceraldehyde 3-phosphate <=> D-Ribose 5-phosphate + D-Xylulose 5-phosphate. Reaction R01641 (109853357), as in step 6 of module M00004.
12) D-Ribose 5-phosphate <=> D-Ribulose 5-phosphate. Reaction R01056 (Rpi), as in step 5 of module M00004.
13) From the product of step 11: D-Xylulose 5-phosphate <=> D-Ribulose 5-phosphate. Reaction R01529 (Rpe), as in step 4 of module M00004.
14) D-Ribulose 5-phosphate => D-Ribulose 1,5-bisphosphate. Reaction R01523. No gene is listed for this step.

[Photorespiration (module M00532, partly present)]
1) D-Ribulose 1,5-bisphosphate => 2-Phosphoglycolate + 3-Phospho-D-glycerate. Reaction R03140. No gene is listed for this step.
2) 2-Phosphoglycolate => Glycolate. 2-Phosphoglycolate + H2O <=> Glycolate + Orthophosphate (R01334, EC 3.1.3.18). Catalysed by phosphoglycolate phosphatase: 109862956.
3) Glycolate + Oxygen <=> Glyoxylate + Hydrogen peroxide (R00475, EC 1.1.3.15). Catalysed by (S)-2-hydroxy-acid oxidase: Hao (109854908).
4) Hydrogen peroxide => Oxygen. 2 Hydrogen peroxide <=> Oxygen + 2 H2O (R00009, EC 1.11.1.6). Catalysed by catalase: Cat (109851989).
5) From the product of step 3: Glyoxylate + L-Glutamate => 2-Oxoglutarate + Glycine. Glycine + 2-Oxoglutarate <=> Glyoxylate + L-Glutamate (R00372, EC 2.6.1.44). Catalysed by alanine-glyoxylate transaminase / serine-glyoxylate transaminase / serine-pyruvate transaminase: Agxt (109864093).
  Alternative to step 5: Glyoxylate => Glycine. L-Alanine + Glyoxylate <=> Pyruvate + Glycine (R00369, EC 2.6.1.44). Catalysed by alanine-glyoxylate transaminase / serine-glyoxylate transaminase / serine-pyruvate transaminase: Agxt.
6) Glycine => L-Serine. 5,10-Methylenetetrahydrofolate + Glycine + H2O <=> Tetrahydrofolate + L-Serine (R00945, EC 2.1.2.1). Catalysed by glycine hydroxymethyltransferase: 109853090, 109853115.
7) L-Serine + Glyoxylate <=> Hydroxypyruvate + Glycine (R00588, EC 2.6.1.45). Catalysed by alanine-glyoxylate transaminase / serine-glyoxylate transaminase / serine-pyruvate transaminase: Agxt.
8) Hydroxypyruvate => D-Glycerate. Reaction R01388 or R01392. No gene is listed for this step.
9) D-Glycerate => 3-Phospho-D-glycerate. Reaction R01514. No gene is listed for this step.
10) From the product of step 7: Glycine => Ammonia. Reaction R01221 (109856149, 109851652, 109853563, ppl), as in step 4 of module M00621.

[Further reactions]
  Crotonoyl-CoA <=> (S)-3-Hydroxybutanoyl-CoA. (S)-3-Hydroxybutanoyl-CoA <=> Crotonoyl-CoA + H2O (R03026, EC 4.2.1.17). Catalysed by enoyl-CoA hydratase: Echs1.
  Acetoacetyl-CoA <=> Acetyl-CoA. 2 Acetyl-CoA <=> CoA + Acetoacetyl-CoA (R00238, EC 2.3.1.9). Catalysed by acetyl-CoA C-acetyltransferase: Acat2 (109853444), Acat1 (109864185).
  Pyruvate => Oxaloacetate. ATP + Pyruvate + HCO3- <=> ADP + Orthophosphate + Oxaloacetate (R00344, EC 6.4.1.1). Catalysed by pyruvate carboxylase: PCB (109852467).
  D-Glycerate => 2-Phospho-D-glycerate. D-Glycerate + ATP <=> 2-Phospho-D-glycerate + ADP (R08572, EC 2.7.1.165). Catalysed by glycerate 2-kinase: 109853138.
  Oxaloacetate <=> L-Aspartate. L-Aspartate + 2-Oxoglutarate <=> Oxaloacetate + L-Glutamate (R00355, EC 2.6.1.1). Catalysed by aspartate aminotransferase, cytoplasmic: Got1 (109855172); aspartate aminotransferase, mitochondrial: Got2 (109855208).
  Pyruvate <=> L-Alanine. L-Alanine + 2-Oxoglutarate <=> Pyruvate + L-Glutamate (R00258, EC 2.6.1.2). Catalysed by alanine transaminase: 109859028.
  Acetate => Acetyl-CoA. ATP + Acetate + CoA <=> AMP + Diphosphate + Acetyl-CoA (R00235, EC 6.2.1.1). Catalysed by acetyl-CoA synthetase: AcCoAS (109862126).
  (S)-Malate <=> Pyruvate + CO2. (S)-Malate + NADP+ <=> Pyruvate + CO2 + NADPH + H+ (R00216, EC 1.1.1.40). Catalysed by malate dehydrogenase (oxaloacetate-decarboxylating)(NADP+): 109858246, Men (109858557).
  D-Ribose 5-phosphate <=> 5-Phospho-alpha-D-ribose 1-diphosphate. ATP + D-Ribose 5-phosphate <=> AMP + 5-Phospho-alpha-D-ribose 1-diphosphate (R01049, EC 2.7.6.1). Catalysed by ribose-phosphate pyrophosphokinase: Prps (109857988).
  2-Oxoglutarate <=> L-Glutamate. L-Glutamate + NADP+ + H2O <=> 2-Oxoglutarate + Ammonia + NADPH + H+ (R00248, EC 1.4.1.3). Catalysed by glutamate dehydrogenase (NAD(P)+): Gdh (109860775).
  Pyruvate => Acetyl-CoA. Pyruvate + CoA + NAD+ <=> Acetyl-CoA + CO2 + NADH + H+ (R00209, EC 1.2.1.104). Catalysed by pyruvate dehydrogenase E1 component subunit alpha: 109856791, 109859076; pyruvate dehydrogenase E1 component subunit beta: 109861210, Pdhb (109861594); dihydrolipoyl dehydrogenase: 109851652; pyruvate dehydrogenase E2 component (dihydrolipoyllysine-residue acetyltransferase): 109853219, muc (109864100).
  Butanoyl-CoA => Crotonoyl-CoA. Butanoyl-CoA + FAD <=> FADH2 + Crotonoyl-CoA (R01175, EC 1.3.3.6, 1.3.8.1). Catalysed by acyl-CoA oxidase: 109856531, 109862757; butyryl-CoA dehydrogenase: Arc42.
  2-Oxoglutarate => Succinyl-CoA. 2-Oxoglutarate + CoA + NAD+ <=> Succinyl-CoA + CO2 + NADH + H+ (R08549, EC 1.2.1.105). Catalysed by 2-oxoglutarate dehydrogenase E1 component: Nc73EF, 109857160; dihydrolipoyl dehydrogenase: 109851652; 2-oxoglutarate dehydrogenase E2 component (dihydrolipoamide succinyltransferase): 109857774.
  alpha-D-Glucose 6-phosphate <=> beta-D-Fructose 6-phosphate (R02740, EC 5.3.1.9). Catalysed by glucose-6-phosphate isomerase: Pgi.
  Formaldehyde => Formate. S-Formylglutathione + H2O <=> Formate + Glutathione (R00527, EC 3.1.2.12). Catalysed by S-formylglutathione hydrolase: 109855320.
  Formaldehyde => Formate. S-(Hydroxymethyl)glutathione + NAD+ <=> S-Formylglutathione + NADH + H+ (R06983, EC 1.1.1.284). Catalysed by S-(hydroxymethyl)glutathione dehydrogenase / alcohol dehydrogenase: Fdh (109854874).

[Modules complete in this genome]
  Serine biosynthesis, glycerate-3P => serine (M00020)
  Citrate cycle, first carbon oxidation, oxaloacetate => 2-oxoglutarate (M00010)
  Citrate cycle, second carbon oxidation, 2-oxoglutarate => oxaloacetate (M00011)
  Glycolysis, core module involving three-carbon compounds (M00002)
  Pentose phosphate pathway (Pentose phosphate cycle) (M00004)
  PRPP biosynthesis, ribose-5P => PRPP (M00005)
  Pentose phosphate pathway, oxidative phase, glucose-6P => ribulose-5P (M00006)
  Glycolysis (Embden-Meyerhof pathway), glucose => pyruvate (M00001)
  Pentose phosphate pathway, non-oxidative phase, fructose-6P => ribose-5P (M00007)
  Citrate cycle (TCA cycle, Krebs cycle) (M00009)
  Malonate semialdehyde pathway, propanoyl-CoA => acetyl-CoA (M00013)
  Glycine cleavage system (M00621)
  Pyruvate oxidation, pyruvate => acetyl-CoA (M00307)
